subset_of_ecoli (Porthmeus/MeMoMe), a genome-scale metabolic model of Escherichia coli str. K-12 substr. MG1655: subsystems with one or two reactions

beta-Alanine metabolism
- 4-Aminobutanal + H2O + NAD+ -> 4-Aminobutanoate + 2 H+ + NADH in the cytoplasm. Aminobutyraldehyde Dehydrogenase (EC 1.2.1.-, 1.2.1.19, 1.2.1.3), encoded by 511145.12.peg.1509.

Purine catabolism
- Adenosine + H2O -> Adenine + D-ribose in the cytoplasm. adenosine hydrolase (EC 3.2.2.8), encoded by 511145.12.peg.2247 or 511145.12.peg.27 or 511145.12.peg.682.
- 2-deoxyadenosine + phosphate <-> 2-Deoxy-D-ribose 1-phosphate + Adenine in the cytoplasm. Purine-Nucleoside Phosphorylase (Deoxyadenosine) (EC 2.4.2.1), encoded by 511145.12.peg.2500 or 511145.12.peg.4532.

Nucleotide salvage pathway
- Adenine + 5-Phospho-alpha-D-ribose 1-diphosphate -> AMP + Diphosphate in the cytoplasm. Adenine Phosphoribosyltransferase (EC 2.4.2.7, 2.4.2.8), encoded by 511145.12.peg.489.

Sulfur metabolism
- 3 Oxidized ferredoxin + 3 H2O + Hydrogen sulfide <-> 3 Reduced ferredoxin + 2 H+ + Sulfite in the cytoplasm. Sulfite reductase (ferredoxin) (EC 1.8.7.1), encoded by 511145.12.peg.2861 and 511145.12.peg.2862.
- H+ + NADPH + Oxidized thioredoxin <-> NADP+ + Reduced thioredoxin in the cytoplasm. Thioredoxin reductase (EC 1.8.1.9), encoded by 511145.12.peg.917.

Starch and sucrose metabolism
- Glycogen + H+ + phosphate <-> D-Glucose 1-phosphate + glycogen(n-1) in the cytoplasm. Glycogen phosphorylase (EC 2.4.1.1), encoded by 511145.12.peg.3513 or 511145.12.peg.3525.
- ADP alpha-D-glucoside(2-) + glycogen(n-1) <-> ADP + Glycogen in the cytoplasm. Glycogen synthase ADPGlc (EC 2.4.1.21), encoded by 511145.12.peg.3526.

Miscellaneous
- CO2 + H2O <-> H+ + Bicarbonate in the cytoplasm. Carboxylic Acid Dissociation (EC 4.2.1.1), encoded by 511145.12.peg.129 or 511145.12.peg.347.

Vitamin B2 metabolism
- H2O + NMN -> phosphate + N-Ribosylnicotinamide in the cytoplasm. 5-Nucleotidase (dTMP) (EC 3.1.3.35, 3.1.3.5, 3.1.3.89), encoded by 511145.12.peg.4176 or 511145.12.peg.500.

Pyrimidine synthesis
- ATP + Uridine -> ADP + H+ + UMP in the cytoplasm. Uridine Kinase (ATP:Uridine) (EC 2.7.1.213, 2.7.1.48), encoded by 511145.12.peg.2143.

Unassigned
- ATP + D-glycerate -> 3-Phospho-D-glycerate + ADP + H+ in the cytoplasm. ATP:(R)-Glycerate 3-Phosphotransferase Ec:2.7.1.31, encoded by 511145.12.peg.534.